Cardiolipin Biosynthesis CL(10:0/i-18:0/i-21:0/i-22:0) (SMP0182187)

Organism: Homo sapiens
Category: Metabolite Pathway / Metabolic

Summary:
Cardiolipin (CL) is an important component of the inner mitochondrial membrane where it constitutes about 20% of the total lipid composition. It is essential for the optimal function of numerous enzymes that are involved in mitochondrial energy metabolism (Wikipedia). Cardiolipin biosynthesis occurs mainly in the mitochondria, but there also exists an alternative synthesis route for CDP-diacylglycerol that takes place in the endoplasmic reticulum. This second route may supplement this pathway. All membrane-localized enzymes are coloured dark green in the image. First, dihydroxyacetone phosphate (or glycerone phosphate) from glycolysis is used by the cytosolic enzyme glycerol-3-phosphate dehydrogenase [NAD(+)] to synthesize sn-glycerol 3-phosphate. Second, the mitochondrial outer membrane enzyme glycerol-3-phosphate acyltransferase esterifies an acyl-group to the sn-1 position of sn-glycerol 3-phosphate to form 1-acyl-sn-glycerol 3-phosphate (lysophosphatidic acid or LPA). Third, the enzyme 1-acyl-sn-glycerol-3-phosphate acyltransferase converts LPA into phosphatidic acid (PA or 1,2-diacyl-sn-glycerol 3-phosphate) by esterifying an acyl-group to the sn-2 position of the glycerol backbone. PA is then transferred to the inner mitochondrial membrane to continue cardiolipin synthesis. Fourth, magnesium-dependent phosphatidate cytidylyltransferase catalyzes the conversion of PA into CDP-diacylglycerol. Fifth, CDP-diacylglycerol--glycerol-3-phosphate 3-phosphatidyltransferase synthesizes phosphatidylglycerophosphate (PGP). Sixth, phosphatidylglycerophosphatase and protein-tyrosine phosphatase dephosphorylates PGP to form phosphatidylglycerol (PG). Last, cardiolipin synthase catalyzes the synthesis of cardiolipin by transferring a phosphatidyl group from a second CDP-diacylglycerol to PG. It requires a divalent metal cation cofactor.

Proteins:
Glycerol-3-phosphate dehydrogenase [NAD(+)], cytoplasmic (GPD1, P21695); 1-Acyl-sn-glycerol-3-phosphate acyltransferase epsilon (AGPAT5, Q9NUQ2); Phosphatidate cytidylyltransferase 2 (CDS2, O95674); CDP-diacylglycerol--glycerol-3-phosphate 3-phosphatidyltransferase, mitochondrial (PGS1, Q32NB8); Phosphatidylglycerophosphatase and protein-tyrosine phosphatase 1 (PTPMT1, Q8WUK0); Cardiolipin synthase (CRLS1, Q9UJA2); Glycerol-3-phosphate acyltransferase

Genes in the diagram:
GPAM

Metabolites:
CDP-DG(i-21:0/i-22:0); Coenzyme A; Cytidine monophosphate; Cytidine triphosphate; Decanoyl-CoA; Dihydroxyacetone phosphate; Glycerol 3-phosphate; Hydrogen Ion; Isooctadecanoyl-CoA; LysoPA(10:0/0:0); NAD; NADH; PA(10:0/i-18:0); PG(16:0/16:0); Phosphate; Pyrophosphate; Water

Reactions among these elements:
1. Dihydroxyacetone phosphate + NADH => Glycerol 3-phosphate + NAD; catalyst: Glycerol-3-phosphate dehydrogenase [NAD(+)], cytoplasmic (GPD1)
2. Decanoyl-CoA + Glycerol 3-phosphate => Coenzyme A + LysoPA(10:0/0:0); catalyst: Glycerol-3-phosphate acyltransferase (GPAM), glycerol-3-phosphate acyltransferase
3. LysoPA(10:0/0:0) + Isooctadecanoyl-CoA => Coenzyme A + PA(10:0/i-18:0); catalyst: 1-Acyl-sn-glycerol-3-phosphate acyltransferase epsilon

References:
PMID 16678169, PMID 21173190, PMID 22409430, PMID 18238778, PMID 16460752, PMID 24549054, PMID 7772607, PMID 14702039, PMID 17974005